2702.502 (emmamglass/bacterialvaginosis_interactions): Transport
Organism: Gardnerella vaginalis
65 reactions.
The model file names no subsystems; reactions are grouped by the subsystem or pathway that their identifiers have in BiGG, VMH, KEGG or MetaCyc, so a group may be only a fragment of its pathway.

reaction | equation | compartment | EC | gene rule | PMID
Dicarboxylate/tricarboxylate carrier (oaa:cit) | Oxaloacetate [extracellular] + Citrate [extracellular] <-> Citrate [cytosol] + Oxaloacetate [cytosol] | several | - | - | -
Dicarboxylate/tricarboxylate carrier (oaa:akg) | 2-Oxoglutarate [extracellular] + Oxaloacetate [extracellular] <-> 2-Oxoglutarate [cytosol] + Oxaloacetate [cytosol] | several | - | - | -
Trans-Rxnavi-26524.Ce.Brachyexp.Cpd0-1133_Cpd0-1133 | H+ [extracellular] + Celloheptaose [extracellular] <-> Celloheptaose [cytosol] + H+ [cytosol] | several | - | - | -
Dipeptide transport (gly-asn) | gly-L-asn [extracellular] <-> gly-L-asn [cytosol] | several | - | - | -
UDP-N-acetyl-D-glucosamine transport via diffusion (extracellular to periplasm) | UDP-N-acetylglucosamine [extracellular] <-> UDP-N-acetylglucosamine [cytosol] | several | - | - | -
calcium / sodium antiporter (1:1) | Ca2+ [extracellular] + Na+ [extracellular] <-> Ca2+ [cytosol] + Na+ [cytosol] | several | - | - | -
3-Methyl-2-oxopentanoate transport, diffusion, mitochondrial | 3MOP [extracellular] <-> 3MOP [cytosol] | several | - | - | -
Chloride/Proton Antiport | 2 Cl- [extracellular] + H+ [extracellular] <-> 2 Cl- [cytosol] + H+ [cytosol] | several | - | - | -
L-cystine transport | (2R)-2-azaniumyl-4-{[(2R)-2-azaniumyl-2-carboxylatoethyl]sulfanyl}butanoate [extracellular] <-> (2R)-2-azaniumyl-4-{[(2R)-2-azaniumyl-2-carboxylatoethyl]sulfanyl}butanoate [cytosol] | several | - | - | -
sphinganine 1-phosphate endoplasmic reticular transport | Sphinganine 1-phosphate [extracellular] <-> Sphinganine 1-phosphate [cytosol] | several | - | - | -
magnesium (Mg+2) transport in/out via proton antiport (periplasm) | Mg [extracellular] + 2 H+ [extracellular] <-> 2 H+ [cytosol] + Mg [cytosol] | several | - | - | -
rxn46442_c | H+ [extracellular] + Malonate [extracellular] + Na+ [extracellular] <-> CO2 [cytosol] + Acetate [cytosol] + Na+ [cytosol] | several | 7.2.4.d | - | -
transport of octanoate [extraorganism-cytosol](secondary symport) | octanoate [extracellular] + H+ [extracellular] <-> octanoate [cytosol] + H+ [cytosol] | several | - | - | -
Transport of dethiobiotin, mitochondrial | Dethiobiotin [extracellular] <-> Dethiobiotin [cytosol] | several | - | - | -
hydroxymethyldihydropterin transport | 6-hydroxymethyl dihydropterin [extracellular] <-> 6-hydroxymethyl dihydropterin [cytosol] | several | - | - | -
Sulfite Reductase (methylmenaquinone) | 3 methymenaquinol 7 [extracellular] + Sulfite [extracellular] <-> H2S [cytosol] + 3 methylmenaquinone 7 [cytosol] + 3 H2O [cytosol] | several | - | - | -
Co(III) Reductase: S. oneidensis | methymenaquinol 7 [extracellular] + 2 Co3+ [extracellular] <-> 2 H+ [cytosol] + 2 Co2+ [cytosol] + methylmenaquinone 7 [cytosol] | several | - | - | -
Rxnbwi-115367.Ce | Co2+ [extracellular] + H2O [extracellular] + ATP [cytosol] <-> ADP [cytosol] + Phosphate [cytosol] + H+ [cytosol] + Co2+ [cytosol] | several | - | - | -
D-alanyl-D-alanine (DalaDala) transport via diffusion (extracellular to periplasm) | Ala-Ala [extracellular] <-> Ala-Ala [cytosol] | several | - | - | -
fatty acid peroxisomal transport via ABC system | H2O [extracellular] + Tetradecenoyl-CoA [extracellular] + ATP [cytosol] <-> Tetradecenoyl-CoA [cytosol] + ADP [cytosol] + Phosphate [cytosol] + H+ [cytosol] | several | - | - | -
LalaDgluMdap (tripeptide) transport via diffusion (extracellular to periplasm) | L-alanine-D-glutamate-meso-2,6-diaminoheptanedioate [extracellular] <-> L-alanine-D-glutamate-meso-2,6-diaminoheptanedioate [cytosol] | several | - | - | -
Dipeptide transport (ala-gln) | L-ala-L-gln [extracellular] <-> L-ala-L-gln [cytosol] | several | - | - | -
rxn11316 | 3-Methyl-2-oxobutanoate [extracellular] <-> 3-Methyl-2-oxobutanoate [cytosol] | several | - | - | -
Dipeptide transport (ala-his) | L-ala-L-his [extracellular] <-> L-ala-L-his [cytosol] | several | - | - | -
L-Prolinylglycine transport via diffusion (extracellular to periplasm) | L-Prolinylglycine [extracellular] <-> L-Prolinylglycine [cytosol] | several | - | - | -
transport of malonate [extraorganism-cytosol](secondary symport) | H+ [extracellular] + Malonate [extracellular] <-> H+ [cytosol] + Malonate [cytosol] | several | - | - | -
Transport of malonate, mitochondrial | Phosphate [extracellular] + Malonate [extracellular] <-> Phosphate [cytosol] + Malonate [cytosol] | several | - | - | -
Quinolinate reversible mitochondrial transport | Quinolinate [extracellular] <-> Quinolinate [cytosol] | several | - | - | -
Light_rxn_1 | 2 NADPH [cytosol] + O2 [cytosol] + 14 H+ [cytosol] -> 2 H2O [extracellular] + 2 NADP [cytosol] + 12 H+ [extracellular] | several | - | - | -
farnesyl diphosphate transport (mitochondrial) | Farnesyldiphosphate [extracellular] <-> Farnesyldiphosphate [cytosol] | several | - | - | -
catechol transport via diffusion (extracellular to periplasm) | Catechol [extracellular] <-> Catechol [cytosol] | several | - | - | -
Fructoselysine transport via proton symport (periplasm) | fructoselysine [extracellular] + H+ [extracellular] <-> H+ [cytosol] + fructoselysine [cytosol] | several | - | - | -
Dipeptide transport (met-ala) | L-met-L-ala [extracellular] <-> L-met-L-ala [cytosol] | several | - | - | -
Dihydropteroate mitochondrial transport via diffusion | Dihydropteroate [extracellular] <-> Dihydropteroate [cytosol] | several | - | - | -
Mitochondrial thiamine pyrophosphate carrier 1 | TPP [extracellular] <-> TPP [cytosol] | several | - | - | -
fatty acid peroxisomal transport | tetracosanoate [extracellular] <-> tetracosanoate [cytosol] | several | - | - | -
Light_rxn_2 | 3 ADP [cytosol] + 3 Phosphate [extracellular] + 14 H+ [extracellular] <-> 3 H2O [cytosol] + 3 ATP [cytosol] + 11 H+ [cytosol] | several | - | - | -
all-trans-Octaprenyl diphosphate | Farnesylfarnesylgeraniol [extracellular] <-> Farnesylfarnesylgeraniol [cytosol] | several | - | - | -
Dipeptide transport (ala-leu) | L-ala-L-leu [extracellular] <-> L-ala-L-leu [cytosol] | several | - | - | -
Dipeptide transport (gly-gln) | gly-L-gln [extracellular] <-> gly-L-gln [cytosol] | several | - | - | -
Intracellular_FADH2_transport | FADH2 [extracellular] <-> FADH2 [cytosol] | several | - | - | -
sulfoaceate transport via diffusion (extracellular to periplasm) | Sulfoacetate [extracellular] <-> Sulfoacetate [cytosol] | several | - | - | -
prephenate transport | Prephenate [extracellular] <-> Prephenate [cytosol] | several | - | - | -
manganese transport in via proton symport | Mn2+ [extracellular] + H+ [extracellular] <-> Mn2+ [cytosol] + H+ [cytosol] | several | 2.A.55.-.- | - | -
GlcNAc-anhMurNAc tripeptide transport in via proton symport (periplasm) | N-Acetyl-D-glucosamine(anhydrous)N-Acetylmuramyl-tripeptide [extracellular] + H+ [extracellular] <-> H+ [cytosol] + N-Acetyl-D-glucosamine(anhydrous)N-Acetylmuramyl-tripeptide [cytosol] | several | - | - | -
5-Methyltetrahydrofolate mitochondrial transport via diffusion | 5-Methyltetrahydrofolate [extracellular] <-> 5-Methyltetrahydrofolate [cytosol] | several | - | - | -
Nonpolar-Amino-Acid-Transporting Atpase | L-Valine [extracellular] + H2O [extracellular] + ATP [cytosol] -> ADP [cytosol] + Phosphate [cytosol] + H+ [cytosol] + L-Valine [cytosol] | several | 3.6.3.22 | - | -
Trans-Rxnbwi-115637.Ce.Maizeexp.Asn_Asn | H+ [extracellular] + L-Asparagine [extracellular] <-> H+ [cytosol] + L-Asparagine [cytosol] | several | - | - | -
L-tyrosine transport via diffusion (extracellular to periplasm) | L-Tyrosine [extracellular] <-> L-Tyrosine [cytosol] | several | - | - | -
Cotransport of L-alanine and H+ | 2 L-Alanine [extracellular] + 2 H+ [extracellular] <-> 2 L-Alanine [cytosol] + 2 H+ [cytosol] | several | - | - | -
Cotransport of L-glycine and H+ | 2 Glycine [extracellular] + 2 H+ [extracellular] <-> 2 Glycine [cytosol] + 2 H+ [cytosol] | several | - | - | -
Cotransport of L-cysteine and H+ | 2 H+ [extracellular] + 2 L-Cysteine [extracellular] <-> 2 H+ [cytosol] + 2 L-Cysteine [cytosol] | several | - | - | -
Cotransport of L-leucine and H+ | 2 H+ [extracellular] + 2 L-Leucine [extracellular] <-> 2 H+ [cytosol] + 2 L-Leucine [cytosol] | several | - | - | -
sodium independent glutamine/arginine exchange | L-Arginine [extracellular] + L-Glutamine [extracellular] <-> L-Arginine [cytosol] + L-Glutamine [cytosol] | several | - | - | -
L-lysine transport via diffusion (extracellular to periplasm) | L-Lysine [extracellular] <-> L-Lysine [cytosol] | several | - | - | -
Cotransport of L-serine and H+ | 2 L-Serine [extracellular] + 2 H+ [extracellular] <-> 2 L-Serine [cytosol] + 2 H+ [cytosol] | several | - | - | -
Atp Phosphohydrolase (Polar-Amino-Acid-Importing) | L-Aspartate [extracellular] + H2O [extracellular] + ATP [cytosol] -> ADP [cytosol] + Phosphate [cytosol] + L-Aspartate [cytosol] + H+ [cytosol] | several | 3.6.3.21 | - | -
Trans-Rxnbwi-115637.Ce.Maizeexp.Thr_Thr | H+ [extracellular] + L-Threonine [extracellular] <-> H+ [cytosol] + L-Threonine [cytosol] | several | - | - | -
Cotransport of L-phenylalanine and H+ | 2 L-Phenylalanine [extracellular] + 2 H+ [extracellular] <-> 2 L-Phenylalanine [cytosol] + 2 H+ [cytosol] | several | - | - | -
- | L-Glutamate [extracellular] + L-Proline [extracellular] <-> L-Glutamate [cytosol] + L-Proline [cytosol] | several | - | - | -
Trans-Rxnbwi-115637.Ce.Maizeexp.Trp_Trp | L-Tryptophan [extracellular] + H+ [extracellular] <-> L-Tryptophan [cytosol] + H+ [cytosol] | several | 2.A.3.1.- | - | -
D-Glucose Transport Via Pep:Pyr Pts | D-Glucose [extracellular] + Phosphoenolpyruvate [cytosol] -> Pyruvate [cytosol] + D-glucose-6-phosphate [cytosol] | several | - | - | -
Trans-Rxnbwi-115637.Ce.Maizeexp.Ile_Ile | H+ [extracellular] + L-Isoleucine [extracellular] <-> H+ [cytosol] + L-Isoleucine [cytosol] | several | - | - | -
Cotransport of L-methionine and H+ | 2 L-Methionine [extracellular] + 2 H+ [extracellular] <-> 2 L-Methionine [cytosol] + 2 H+ [cytosol] | several | - | - | -
Cotransport of L-histidine and H+ | 2 H+ [extracellular] + 2 L-Histidine [extracellular] <-> 2 H+ [cytosol] + 2 L-Histidine [cytosol] | several | - | - | -